Cardiolipin Biosynthesis CL(18:1(9Z)/22:5(4Z,7Z,10Z,13Z,16Z)/20:2(11Z,14Z)/22:6(4Z,7Z,10Z,13Z,16Z,19Z)) (SMP0216015, PW217708)

Organism: Homo sapiens
Category: Metabolite Pathway / Metabolic

Reactions among these elements:
1. Dihydroxyacetone phosphate + NADH => Glycerol 3-phosphate + NAD; catalysed by Glycerol-3-phosphate dehydrogenase [NAD(+)], cytoplasmic (GPD1)
2. Oleoyl-CoA + Glycerol 3-phosphate => Coenzyme A + LysoPA(18:1(9Z)/0:0); catalysed by Glycerol-3-phosphate acyltransferase (GPAM), glycerol-3-phosphate acyltransferase
3. LysoPA(18:1(9Z)/0:0) + Osbondoyl-CoA => PA(18:1(9Z)/22:5(4Z,7Z,10Z,13Z,16Z)) + Coenzyme A; catalysed by 1-Acyl-sn-glycerol-3-phosphate acyltransferase epsilon (AGPAT5)
4. Cytidine triphosphate + PA(18:1(9Z)/22:5(4Z,7Z,10Z,13Z,16Z)) => Pyrophosphate + CDP-DG(18:1(9Z)/22:5(4Z,7Z,10Z,13Z,16Z)); catalysed by Phosphatidate cytidylyltransferase 2 (CDS2)
5. CDP-DG(18:1(9Z)/22:5(4Z,7Z,10Z,13Z,16Z)) + Glycerol 3-phosphate => PGP(18:1(9Z)/22:5(4Z,7Z,10Z,13Z,16Z)) + Cytidine monophosphate; catalysed by CDP-diacylglycerol--glycerol-3-phosphate 3-phosphatidyltransferase, mitochondrial (PGS1)

Proteins:
Glycerol-3-phosphate dehydrogenase [NAD(+)], cytoplasmic (GPD1, P21695); 1-Acyl-sn-glycerol-3-phosphate acyltransferase epsilon (AGPAT5, Q9NUQ2); Phosphatidate cytidylyltransferase 2 (CDS2, O95674); CDP-diacylglycerol--glycerol-3-phosphate 3-phosphatidyltransferase, mitochondrial (PGS1, Q32NB8); Phosphatidylglycerophosphatase and protein-tyrosine phosphatase 1 (PTPMT1, Q8WUK0); Cardiolipin synthase (CRLS1, Q9UJA2); Glycerol-3-phosphate acyltransferase

Genes in the diagram:
GPAM

Metabolites:
CDP-DG(18:1(9Z)/22:5(4Z,7Z,10Z,13Z,16Z)); Coenzyme A; Cytidine monophosphate; Cytidine triphosphate; Dihydroxyacetone phosphate; Glycerol 3-phosphate; Hydrogen Ion; LysoPA(18:1(9Z)/0:0); NAD; NADH; Oleoyl-CoA; Osbondoyl-CoA; PA(18:1(9Z)/22:5(4Z,7Z,10Z,13Z,16Z)); PG(16:0/16:0); PGP(18:1(9Z)/22:5(4Z,7Z,10Z,13Z,16Z)); Phosphate; Pyrophosphate; Water

Summary:
Cardiolipin (CL) is an important component of the inner mitochondrial membrane where it constitutes about 20% of the total lipid composition. It is essential for the optimal function of numerous enzymes that are involved in mitochondrial energy metabolism (Wikipedia). Cardiolipin biosynthesis occurs mainly in the mitochondria, but there also exists an alternative synthesis route for CDP-diacylglycerol that takes place in the endoplasmic reticulum. This second route may supplement this pathway. All membrane-localized enzymes are coloured dark green in the image. First, dihydroxyacetone phosphate (or glycerone phosphate) from glycolysis is used by the cytosolic enzyme glycerol-3-phosphate dehydrogenase [NAD(+)] to synthesize sn-glycerol 3-phosphate. Second, the mitochondrial outer membrane enzyme glycerol-3-phosphate acyltransferase esterifies an acyl-group to the sn-1 position of sn-glycerol 3-phosphate to form 1-acyl-sn-glycerol 3-phosphate (lysophosphatidic acid or LPA). Third, the enzyme 1-acyl-sn-glycerol-3-phosphate acyltransferase converts LPA into phosphatidic acid (PA or 1,2-diacyl-sn-glycerol 3-phosphate) by esterifying an acyl-group to the sn-2 position of the glycerol backbone. PA is then transferred to the inner mitochondrial membrane to continue cardiolipin synthesis. Fourth, magnesium-dependent phosphatidate cytidylyltransferase catalyzes the conversion of PA into CDP-diacylglycerol. Fifth, CDP-diacylglycerol--glycerol-3-phosphate 3-phosphatidyltransferase synthesizes phosphatidylglycerophosphate (PGP). Sixth, phosphatidylglycerophosphatase and protein-tyrosine phosphatase dephosphorylates PGP to form phosphatidylglycerol (PG). Last, cardiolipin synthase catalyzes the synthesis of cardiolipin by transferring a phosphatidyl group from a second CDP-diacylglycerol to PG. It requires a divalent metal cation cofactor.

References:
PMID 16678169, PMID 21173190, PMID 22409430, PMID 18238778, PMID 16460752, PMID 24549054, PMID 7772607, PMID 14702039, PMID 17974005